One subsystem of halo_metacycmodel_50 (Halo-GEM), a genome-scale metabolic model of an organism that the file does not name: 3 reactions and 2 genes.

- 2'-deoxyguanosine + phosphate <=> 2-deoxy-alpha-D-ribose 1-phosphate + guanine in the system. deoxyguanosine phosphorylase (EC 2.4.2.1), encoded by g2888.
- 2'-deoxyinosine + phosphate <=> 2-deoxy-alpha-D-ribose 1-phosphate + hypoxanthine in the system. deoxyinosine phosphorylase (EC 2.4.2.1), encoded by g2888.
- 2'-deoxyadenosine + H+ + H2O => ammonium + 2'-deoxyinosine in the system. deoxyadenosine deaminase (EC 3.5.4.4), encoded by g3710.

Subsystem: purine deoxyribonucleosides degradation II